Exchange and demand reactions in Bacillus toyonensis
Subsystem of 155322.0 (lanl/friendlyNets), a genome-scale metabolic model of Bacillus toyonensis. It holds 122 reactions.

Boundary reactions, extracellular space, both ways: H+; Adenosine; Fumarate; Nitrite; Urea; Succinate; L-methionine R-oxide; Pb; ARSENOBETAINE; Deoxyuridine; PPi; Putrescine; Salicin; L-Proline; Na+; Cd2+; Inosine; GLUM; D-Fructose; Glycerol-3-phosphate; H2O; L-Glutamate; Cytidine; Ca2+; Cu2+; L-Leucine; Thymidine; D-Mannitol; (R)-3-Hydroxybutanoate; GLCN; NH3; L-Arginine; Ornithine; Ni2+; hexanesulfonate; Maltose; Nicotinamide ribonucleotide; Glycerol; Phosphate; GABA; L-Methionine; Citrate; Deoxyadenosine; Zn2+; Uridine; D-Glucose; Deoxycytidine; Sucrose; ethanesulfonate; Dulcose; Spermidine; L-Serine; PAN; Carnitine; Ferrichrome; D-Methionine; L-Aspartate; N-Acetyl-D-glucosamine; L-Alanine; Butyro-betaine; Gly-Cys; Ursin; Deoxyguanosine; XAN; Riboflavin; Deoxyinosine; Amylotriose; fe3; Sorbitol; D-Alanine; K+; D-Mannose; Fe2+; Acetoacetate; Butyrate; L-Lactate; Isethionate; butanesulfonate; L-Lysine; BET; Formate; Phosphonate; Mn2+; Co2+; L-Methionine S-oxide; Cl-; Hg2+; D-Malate; Fe(III)dicitrate; Nitrate; TRHL; D-Ribose; HYXN; crotonobetaine; Sulfoacetate; Mg; Sulfate; Maltohexaose; L-Isoleucine; BIOT; Choline; methanesulfonate; Uracil; L-Glutamine; L-Valine; L-Malate; CELB; L-Cystine; Ciliatine; N-Acetylmuramate; Oxalate; O2; Methanol; CO2; Enterobactin; Fe-enterochlin.
Boundary reactions, cytosol, leaves the system: S-Adenosyl-4-methylthio-2-oxobutanoate; Biomass; glycogen(n-1).
Boundary reactions, extracellular space, enters the system: Thiamin; GSH; 1,2-Diacyl-sn-glycerol dioctadecanoyl.